NAD Metabolism in an organism or community that the file does not name
Subsystem of SRR9206474.asm1 (Gibbons-Lab/2021_microbiome_course_data), a genome-scale metabolic model of an organism or community that the file does not name. It holds 6 reactions and 3 genes.
The model file names no subsystems; reactions are grouped by the subsystem or pathway that their identifiers have in BiGG, VMH, KEGG or MetaCyc, so a group may be only a fragment of its pathway.

1. Nicotinate-mononucleotide adenylyltransferase, EC 6.3.5.1
   ATP + Deamino-NAD+ + L-Glutamine + H2O => AMP + L-Glutamate + H+ + NAD+ + Diphosphate  (cytosol)
   Genes: k141_1841_56

2. 5'-nucleotidase, EC 3.1.3.-, 3.1.3.5
   H2O + Nicotinate D-ribonucleotide => Nicotinate D-ribonucleoside + Phosphate  (cytosol)
   Genes: k141_973_6

3. Nicotinamide ribonucleotide phosphohydrolase, EC 3.1.3.-, 3.1.3.5
   H2O + NMN => Phosphate + N Ribosylnicotinamide  (cytosol)
   Genes: k141_973_6

4. Purine nucleoside phosphorylase, EC 2.4.2.1
   Phosphate + N Ribosylnicotinamide <=> H+ + Nicotinamide + Alpha-D-Ribose 1-phosphate  (cytosol)
   Genes: k141_636_7

5. NMN synthetase, EC 2.4.2.12
   H+ + Nicotinamide + 5-Phospho-alpha-D-ribose 1-diphosphate => NMN + Diphosphate  (cytosol)

6. Nucleotide phosphatase, EC 2.4.2.1
   H+ + Nicotinate + Alpha-D-Ribose 1-phosphate => Nicotinate D-ribonucleoside + Phosphate  (cytosol)
   Genes: k141_636_7

Genes: k141_1841_56, k141_973_6, k141_636_7